One subsystem of Model Exported from COBRA Toolbox (emilpaulitz/PCM), a genome-scale metabolic model of an organism or community that the file does not name: 6 reactions and 3 genes.

1. beta-carotene 9-cis-all-trans isomerase
   beta-Carotene → 9-cis-beta-Carotene  (chloroplast)
   Genes: At1g03055

2. beta-carotene 9-cis-all-trans isomerase (reversible)
   9-cis-beta-Carotene → beta-Carotene  (chloroplast)
   Genes: At1g03055

3. 9-cis-beta-carotene:O2 oxidoreductase (9',10'-cleaving)
   O2, oxygen + 9-cis-beta-Carotene → beta-Ionone + 9-cis-10'-Apo-beta-carotenal  (chloroplast)
   Genes: At2g44990

4. 9-cis-beta-carotene:O2 oxidoreductase (9',10'-cleaving) (reversible)
   beta-Ionone + 9-cis-10'-Apo-beta-carotenal → O2, oxygen + 9-cis-beta-Carotene  (chloroplast)
   Genes: At2g44990

5. 9-cis-10'-apo-beta-carotenal:O2 oxidoreductase (14,15-cleaving, carlactone-forming)
   2 O2, oxygen + 9-cis-10'-Apo-beta-carotenal → Carlactone + (2E,4E,6E)-7-Hydroxy-4-methylhepta-2,4,6-trienal  (chloroplast)
   Genes: At4g32810

6. 9-cis-10'-apo-beta-carotenal:O2 oxidoreductase (14,15-cleaving, carlactone-forming) (reversible)
   Carlactone + (2E,4E,6E)-7-Hydroxy-4-methylhepta-2,4,6-trienal → 2 O2, oxygen + 9-cis-10'-Apo-beta-carotenal  (chloroplast)
   Genes: At4g32810

Genes: At1g03055, At2g44990, At4g32810

Subsystem: MetaCyc:5-deoxystrigol biosynthesis